Pathway: Sulfur metabolism - Streptococcus constellatus subsp. pharyngis C1050
KEGG pathway scg00920
Organism: Streptococcus constellatus subsp. pharyngis C1050 (Prokaryotes > Bacteria > Bacilli > Streptococcus)
Derived from the reference map by orthology, which does not show that the pathway is active here.
Class: Metabolism > Energy metabolism

[Cysteine biosynthesis, serine => cysteine (module M00021, complete in this genome)]
(1) L-Serine => O-Acetyl-L-serine. L-Serine + Acetyl-CoA <=> O-Acetyl-L-serine + CoA (R00586, EC 2.3.1.30). Catalysed by serine O-acetyltransferase: cysE (SCI_1655).
(2) O-Acetyl-L-serine + Hydrogen sulfide => L-Cysteine. O-Acetyl-L-serine + Hydrogen sulfide <=> L-Cysteine + Acetate (R00897, EC 2.5.1.47). Catalysed by cysteine synthase: cysK (SCI_0460).

[Further reactions]
* 3'-Phosphoadenylyl sulfate => Adenylyl sulfate. 3'-Phosphoadenylyl sulfate + H2O <=> Adenylyl sulfate + Orthophosphate (R00508, EC 3.1.3.7). Catalysed by bifunctional oligoribonuclease and PAP phosphatase NrnA: SCI_1377.

[Modules complete in this genome]
* Cysteine biosynthesis, serine => cysteine (M00021)
